One subsystem of KBase model GCF_000418365.1, a genome-scale metabolic model of Corynebacterium terpenotabidum Y-11: 19 reactions and 15 genes.
The model file names no subsystems; reactions are grouped by the subsystem or pathway that their identifiers have in BiGG, VMH, KEGG or MetaCyc, so a group may be only a fragment of its pathway.

1. L-arogenate:NADP+ oxidoreductase, EC 1.3.1.78, 1.3.1.79
   NADP + Pretyrosine => NADPH + CO2 + L-Tyrosine  (cytosol)
   Genes: A606_RS11075

2. Shikimate:NADP+ 3-oxidoreductase, EC 1.1.1.25, 1.1.1.282
   NADP + Shikimate <=> NADPH + H+ + 3-Dehydroshikimate  (cytosol)
   Genes: A606_RS06135

3. L-arogenate:2-oxoglutarate aminotransferase, EC 2.6.1.57, 2.6.1.78
   Oxaloacetate + Pretyrosine <=> L-Aspartate + Prephenate  (cytosol)
   Genes: A606_RS11125

4. prephenate hydro-lyase (decarboxylating; phenylpyruvate-forming), EC 4.2.1.51, 4.2.1.91
   H+ + Prephenate => H2O + CO2 + Phenylpyruvate  (cytosol)
   Genes: A606_RS00920

5. Phosphoenolpyruvate:D-erythrose-4-phosphate C-(1-carboxyvinyl)transferase (phosphate hydrolysing, 2-carboxy-2-oxoethyl-forming), EC 2.5.1.54, 4.1.2.15
   H2O + Phosphoenolpyruvate + D-Erythrose4-phosphate => Phosphate + DAHP  (cytosol)
   Genes: A606_RS04700

6. 2-Dehydro-3-deoxy-D-arabino-heptonate 7-phosphate phosphate-lyase (cyclyzing), EC 4.2.3.4
   DAHP => Phosphate + 5-Dehydroquinate  (cytosol)
   Genes: A606_RS06120

7. 3-Dehydroquinate hydro-lyase, EC 4.2.1.10
   5-Dehydroquinate => H2O + 3-Dehydroshikimate  (cytosol)
   Genes: A606_RS06115

8. L-arogenate:NAD+ oxidoreductase, EC 1.3.1.43, 1.3.1.79
   NAD + Pretyrosine => NADH + CO2 + L-Tyrosine  (cytosol)
   Genes: A606_RS11075

9. ATP:shikimate 3-phosphotransferase, EC 2.7.1.71
   ATP + Shikimate => ADP + H+ + 3-phosphoshikimate  (cytosol)

10. Phosphoenolpyruvate:3-phosphoshikimate 5-O-(1-carboxyvinyl)-transferase, EC 2.5.1.19
   Phosphoenolpyruvate + 3-phosphoshikimate <=> Phosphate + 5-O--1-Carboxyvinyl-3-phosphoshikimate  (cytosol)
   Genes: A606_RS08875

11. 5-O-(1-Carboxyvinyl)-3-phosphoshikimate phosphate-lyase (chorismate-forming), EC 4.2.3.5
   5-O--1-Carboxyvinyl-3-phosphoshikimate => Phosphate + Chorismate  (cytosol)
   Genes: A606_RS06125

12. Chorismate pyruvate-lyase (amino-accepting), EC 4.1.3.27
   L-Glutamine + Chorismate => Pyruvate + L-Glutamate + H+ + Anthranilate  (cytosol)
   Genes: A606_RS00295 and A606_RS05010

13. N-(5-Phospho-D-ribosyl)anthranilate:pyrophosphate phosphoribosyl-transferase, EC 2.4.2.18
   Anthranilate + PRPP => PPi + H+ + N-5-phosphoribosyl-anthranilate  (cytosol)
   Genes: A606_RS04625

14. N-(5-Phospho-beta-D-ribosyl)anthranilate ketol-isomerase, EC 5.3.1.24
   N-5-phosphoribosyl-anthranilate => 1-(2-carboxyphenylamino)-1-deoxyribulose 5-phosphate  (cytosol)

15. 1-(2-Carboxyphenylamino)-1-deoxy-D-ribulose-5-phosphate carboxy-lyase(cyclizing), EC 4.1.1.48
   H+ + 1-(2-carboxyphenylamino)-1-deoxyribulose 5-phosphate => H2O + CO2 + Indoleglycerol phosphate  (cytosol)
   Genes: A606_RS05020

16. (1S,2R)-1-C-(indol-3-yl)glycerol 3-phosphate D-glyceraldehyde-3-phosphate-lyase, EC 4.1.2.8, 4.2.1.20
   Indoleglycerol phosphate <=> Glyceraldehyde3-phosphate + indol  (cytosol)
   Genes: A606_RS05030 and A606_RS05025

17. L-serine hydro-lyase (adding indole; L-tryptophan-forming), EC 4.2.1.122, 4.2.1.20
   L-Serine + indol => H2O + L-Tryptophan  (cytosol)
   Genes: A606_RS05030 and A606_RS05025

18. chorismate pyruvate-lyase (amino-accepting; anthranilate-forming), EC 4.1.3.27
   NH3 + Chorismate => H2O + Pyruvate + H+ + Anthranilate  (cytosol)
   Genes: A606_RS00295 and A606_RS05010

19. Chorismate pyruvatemutase, EC 5.4.99.5
   Chorismate => Prephenate  (cytosol)

Subsystem: Phenylalanine, tyrosine and tryptophan biosynthesis